Organism: Bos taurus
Category: Metabolic

## Summary
A triglyceride (TG, triacylglycerol, TAG, or triacylglyceride) is an ester derived from glycerol and three fatty acids. Triglycerides are the main constituents of body fat in humans and other animals, as well as vegetable fat. They are also present in the blood to enable the bidirectional transference of adipose fat and blood glucose from the liver, and are a major component of human skin oils (Wikipedia). De novo biosynthesis of triglycerides is also known as the phosphatidic acid pathway, and it is mainly associated with the liver and adipose tissue. All membrane-localized enzymes are coloured dark green in the image. First, dihydroxyacetone phosphate (or glycerone phosphate) from glycolysis is used by the cytosolic enzyme glycerol-3-phosphate dehydrogenase [NAD(+)] to synthesize sn-glycerol 3-phosphate. Second, the mitochondrial outer membrane enzyme glycerol-3-phosphate acyltransferase esterifies an acyl-group to the sn-1 position of sn-glycerol 3-phosphate to form 1-acyl-sn-glycerol 3-phosphate (lysophosphatidic acid or LPA). The next three steps are localized to the endoplasmic reticulum membrane. The enzyme 1-acyl-sn-glycerol-3-phosphate acyltransferase converts LPA into phosphatidic acid (1,2-diacyl-sn-glycerol 3-phosphate) by esterifying an acyl-group to the sn-2 position of the glycerol backbone. Next, magnesium-dependent phosphatidate phosphatase catalyzes the conversion of phosphatidic acid into diacylglycerol. Last, the enzyme diacylglycerol O-acyltransferase synthesizes triacylglycerol from diacylglycerol and a fatty acyl-CoA.

## Steps
1. NADH + Dihydroxyacetone phosphate + Hydrogen Ion => NAD + Glycerol 3-phosphate; enzyme: Glycerol-3-phosphate dehydrogenase [NAD(+)], cytoplasmic (GPD1)
2. Isodocosanoyl-CoA + Glycerol 3-phosphate => Coenzyme A + LPA(i-22:0/0:0); enzyme: Dihydroxyacetone phosphate acyltransferase (GNPAT)
3. Transport: LPA(i-22:0/0:0) [Mitochondrial Outer Membrane] => LPA(i-22:0/0:0) [Endoplasmic Reticulum Membrane]
4. LPA(i-22:0/0:0) + Isooctadecanoyl-CoA => Coenzyme A + PA(i-22:0/i-18:0); enzyme: 1-acyl-sn-glycerol-3-phosphate acyltransferase alpha (AGPAT1)
5. PA(i-22:0/i-18:0) + Water => DG(i-22:0/i-18:0/0:0) + Phosphate; enzyme: Lipin 1 (LPIN1)
6. Isooctadecanoyl-CoA + DG(i-22:0/i-18:0/0:0) => Coenzyme A + TG(i-22:0/i-18:0/i-18:0); enzyme: Diacylglycerol O-acyltransferase 1 (DGAT1)

## Linked pathways
Glycolysis via Dihydroxyacetone phosphate

## Proteins
Glycerol-3-phosphate dehydrogenase [NAD(+)], cytoplasmic (GPD1, Q5EA88); Dihydroxyacetone phosphate acyltransferase (GNPAT, A4IF87); Lipin 1 (LPIN1, E1BPE8); Diacylglycerol O-acyltransferase 1 (DGAT1, Q8MK44); 1-acyl-sn-glycerol-3-phosphate acyltransferase alpha (AGPAT1, Q95JH2)

## Metabolites
Coenzyme A; DG(i-22:0/i-18:0/0:0); Dihydroxyacetone phosphate; Glycerol 3-phosphate; Hydrogen Ion; Isodocosanoyl-CoA; Isooctadecanoyl-CoA; LPA(i-22:0/0:0); NAD; NADH; PA(i-22:0/i-18:0); Phosphate; TG(i-22:0/i-18:0/i-18:0); Water

Pathway: De Novo Triacylglycerol Biosynthesis TG(i-22:0/i-18:0/i-18:0) (SMP0111654, PW112697)